Galactolipids metabolism in an organism or community that the file does not name
Subsystem of ModelinRefCondition_sl2a6o_c (bgoli/cbmpy-dev), a genome-scale metabolic model of an organism or community that the file does not name. It holds 23 reactions.
The model file names no subsystems; reactions are grouped by the subsystem or pathway that their identifiers have in BiGG, VMH, KEGG or MetaCyc, so a group may be only a fragment of its pathway.

1. Phosphatidate phosphatase (n-C18_3) (PAPA183_6_9_12)
   H2O + 1,2-dioctadec-6-9-12-trienoyl-sn-glycerol 3-phosphate -> Phosphate + 1,2-Diacyl-sn-glycerol (dioctadec-6-9-12-trienoyl, n-C18_3)  (cytosol)

2. UDPgalactose_1,2-diacylglycerol 3-beta-D-galactosyltransferase (n-C18_3) (MGDG183_6_9_12)
   UDPgalactose + 1,2-Diacyl-sn-glycerol (dioctadec-6-9-12-trienoyl, n-C18_3) -> H+ + UDP + 1,2-Diacyl-3-beta-D-galactosyl-sn-glycerol (n-C18_3)  (cytosol)

3. digalactosyldiacylglycerol synthase (n-C18_3) (DGDG183_6_9_12)
   UDPgalactose + 1,2-Diacyl-3-beta-D-galactosyl-sn-glycerol (n-C18_3) -> UDP + Digalactosyl-diacylglycerol(n-C18_3)  (cytosol)

4. Phosphatidate phosphatase (n-C18_1) (PAPA181_9)
   H2O + 1,2-dioctadec-9-enoyl-sn-glycerol 3-phosphate -> Phosphate + 1,2-Diacyl-sn-glycerol (dioctadec-9-enoyl, n-C18_1)  (cytosol)

5. UDPgalactose_1,2-diacylglycerol 3-beta-D-galactosyltransferase (n-C18_1) (MGDG181_9)
   UDPgalactose + 1,2-Diacyl-sn-glycerol (dioctadec-9-enoyl, n-C18_1) -> H+ + UDP + 1,2-Diacyl-3-beta-D-galactosyl-sn-glycerol (n-C18_1)  (cytosol)

6. digalactosyldiacylglycerol synthase (n-C18_1) (DGDG181_9)
   UDPgalactose + 1,2-Diacyl-3-beta-D-galactosyl-sn-glycerol (n-C18_1) -> UDP + Digalactosyl-diacylglycerol(n-C18_1)  (cytosol)

7. Phosphatidate phosphatase (n-C18_4) (PAPA184_6_9_12_15)
   H2O + 1,2-dioctadec-6-9-12-15-tetraenoyl-sn-glycerol 3-phosphate -> Phosphate + 1,2-Diacyl-sn-glycerol (dioctadec-6-9-12-15-tetraenoyl, n-C18_4)  (cytosol)

8. UDPgalactose_1,2-diacylglycerol 3-beta-D-galactosyltransferase (n-C18_4) (MGDG184_6_9_12_15)
   UDPgalactose + 1,2-Diacyl-sn-glycerol (dioctadec-6-9-12-15-tetraenoyl, n-C18_4) -> H+ + UDP + 1,2-Diacyl-3-beta-D-galactosyl-sn-glycerol (n-C18_4)  (cytosol)

9. digalactosyldiacylglycerol synthase (n-C18_4) (DGDG184_6_9_12_15)
   UDPgalactose + 1,2-Diacyl-3-beta-D-galactosyl-sn-glycerol (n-C18_4) -> UDP + Digalactosyl-diacylglycerol(n-C18_4)  (cytosol)

10. Phosphatidate phosphatase (n-C18_2) (PAPA182_9_12)
   H2O + 1,2-dioctadec-9-12-dienoyl-sn-glycerol 3-phosphate -> Phosphate + 1,2-Diacyl-sn-glycerol (dioctadec-9-12-dienoyl, n-C18_2)  (cytosol)

11. UDPgalactose_1,2-diacylglycerol 3-beta-D-galactosyltransferase (n-C18_2) (MGDG182_9_12)
   UDPgalactose + 1,2-Diacyl-sn-glycerol (dioctadec-9-12-dienoyl, n-C18_2) -> H+ + UDP + 1,2-Diacyl-3-beta-D-galactosyl-sn-glycerol (n-C18_2)  (cytosol)

12. digalactosyldiacylglycerol synthase (n-C18_2) (DGDG182_9_12)
   UDPgalactose + 1,2-Diacyl-3-beta-D-galactosyl-sn-glycerol (n-C18_2) -> UDP + Digalactosyl-diacylglycerol(n-C18_2)  (cytosol)

13. UDPgalactose_1,2-diacylglycerol 3-beta-D-galactosyltransferase (n-C16_0) (MGDG160)
   UDPgalactose + 1,2-Diacyl-sn-glycerol (dihexadecanoyl, n-C16_0) -> H+ + 1,2-Diacyl-3-beta-D-galactosyl-sn-glycerol (n-C16) + UDP  (cytosol)

14. digalactosyldiacylglycerol synthase (n-C16_0) (DGDG160)
   UDPgalactose + 1,2-Diacyl-3-beta-D-galactosyl-sn-glycerol (n-C16) -> Digalactosyl-diacylglycerol(n-C16) + UDP  (cytosol)

15. UDPgalactose_1,2-diacylglycerol 3-beta-D-galactosyltransferase (n-C16_1) (MGDG161)
   UDPgalactose + 1,2-Diacyl-sn-glycerol (dihexadec-9-enoyl, n-C16_1) -> H+ + UDP + 1,2-Diacyl-3-beta-D-galactosyl-sn-glycerol (n-C16_1)  (cytosol)

16. digalactosyldiacylglycerol synthase (n-C16_1) (DGDG161)
   UDPgalactose + 1,2-Diacyl-3-beta-D-galactosyl-sn-glycerol (n-C16_1) -> UDP + Digalactosyl-diacylglycerol(n-C16_1)  (cytosol)

17. UDPgalactose_1,2-diacylglycerol 3-beta-D-galactosyltransferase (n-C18_1) (MGDG181)
   UDPgalactose + 1,2-Diacyl-sn-glycerol (dioctadec-11-enoyl, n-C18_1) -> H+ + UDP + 1,2-Diacyl-3-beta-D-galactosyl-sn-glycerol (n-C18_1)  (cytosol)

18. digalactosyldiacylglycerol synthase (n-C18_1) (DGDG181)
   UDPgalactose + 1,2-Diacyl-3-beta-D-galactosyl-sn-glycerol (n-C18_1) -> UDP + Digalactosyl-diacylglycerol(n-C18_1)  (cytosol)

19. UDPgalactose_1,2-diacylglycerol 3-beta-D-galactosyltransferase (n-C18_0) (MGDG180)
   UDPgalactose + 1,2-Diacyl-sn-glycerol (dioctadecanoyl, n-C18_0) -> H+ + UDP + 1,2-Diacyl-3-beta-D-galactosyl-sn-glycerol (n-C18_0)  (cytosol)

20. digalactosyldiacylglycerol synthase (n-C18_0) (DGDG180)
   UDPgalactose + 1,2-Diacyl-3-beta-D-galactosyl-sn-glycerol (n-C18_0) -> UDP + Digalactosyl-diacylglycerol(n-C18_0)  (cytosol)

21. Phosphatidate phosphatase (n-C18_3) (PAPA183_9_12_15)
   H2O + 1,2-dioctadec-9-12-15-trienoyl-sn-glycerol 3-phosphate -> Phosphate + 1,2-Diacyl-sn-glycerol (dioctadec-9-12-15-trienoyl, n-C18_3)  (cytosol)

22. UDPgalactose_1,2-diacylglycerol 3-beta-D-galactosyltransferase (n-C18_3) (MGDG183_9_12_15)
   UDPgalactose + 1,2-Diacyl-sn-glycerol (dioctadec-9-12-15-trienoyl, n-C18_3) -> H+ + UDP + 1,2-Diacyl-3-beta-D-galactosyl-sn-glycerol (n-C18_3)  (cytosol)

23. digalactosyldiacylglycerol synthase (n-C18_3) (DGDG183_9_12_15)
   UDPgalactose + 1,2-Diacyl-3-beta-D-galactosyl-sn-glycerol (n-C18_3) -> UDP + Digalactosyl-diacylglycerol(n-C18_3)  (cytosol)